blankName (saracardoso/Metabolic_Models): Nicotinate and nicotinamide metabolism
Organism: Homo sapiens
32 reactions and 48 genes.

- isocitrate + NADP+ → AKG + CO2 + NADPH in the peroxisome. MAR00712 (EC 1.1.1.42), encoded by IDH1 or IDH2. PMID 15173171, 10521434.
- 2 ferricytochrome B5 + NADH ⇌ 2 ferrocytochrome B5 + H+ + NAD+ in the cytosol. MAR03992 (EC 1.6.2.2), encoded by CYB5R4 or CYB5R3 or CYB5R1 or CYB5R2 or CYB5R5. PMID 2500149, 6841358, 7294831, 8143727.
- 3-hydroxyanthranilate + O2 → 2-amino-3-carboxymuconate semialdehyde + H+ in the cytosol. MAR04228 (EC 1.13.11.6), encoded by HAAO. PMID 12007609.
- H2O + NAD+ → AMP + 2 H+ + nicotinamide D-ribonucleotide in the cytosol. MAR04263 (EC 3.6.1.22), encoded by NUDT12. Closed in the default model.
- H2O + nicotinamide D-ribonucleotide → H+ + NH3 + nicotinate ribonucleotide in the cytosol. MAR04259 (EC 3.5.1.42), no gene assigned. PMID 7021549. Closed in the default model.
- H2O + nicotinate ribonucleotide → nicotinate D-ribonucleoside + Pi in the cytosol. MAR04252 (EC 3.1.3.5), encoded by ACP3 or NT5C2 or NT5C1A or NT5C3A or NT5C or NT5E or NT5C3B or RBAK or NT5C1B or NT5M or NT5C1B-RDH14. PMID 11690631, 17405878, 6284244, 7999131.
- ATP + nicotinate D-ribonucleoside → ADP + H+ + nicotinate ribonucleotide in the cytosol. MAR04253, encoded by NMRK2 or NMRK1.
- H+ + nicotinate + PRPP ⇌ nicotinate ribonucleotide + PPi in the cytosol. MAR04254 (EC 2.4.2.11), encoded by NAPRT. PMID 17604275.
- ATP + H+ + nicotinate ribonucleotide ⇌ deamido-NAD + PPi in the cytosol. MAR04257 (EC 2.7.7.1, 2.7.7.18), encoded by NMNAT2 or NMNAT3 or NMNAT1.
- deamido-NAD + H2O → AMP + 2 H+ + nicotinate ribonucleotide in the cytosol. MAR04255 (EC 3.6.1.22, 3.6.1.9), encoded by NUDT12 or ENPP3 or ENPP1. PMID 11579996, 11946484. Closed in the default model.
- ATP + deamido-NAD + glutamine + H2O → AMP + glutamate + H+ + NAD+ + PPi in the cytosol. MAR04260 (EC 6.3.5.1), encoded by NADSYN1. PMID 11947665, 12547821, 2107886.
- ATP + deamido-NAD + NH3 → AMP + NAD+ + PPi in the cytosol. MAR04261 (EC 6.3.5.1), encoded by NADSYN1.
- nicotinate D-ribonucleoside + Pi → H+ + nicotinate + ribose-1-phosphate in the cytosol. MAR04662 (EC 2.4.2.1), encoded by PNP. PMID 2301, 37803.
- H+ + nicotinamide + ribose-1-phosphate ⇌ nicotinamide ribonucleoside + Pi in the cytosol. MAR08791 (EC 2.4.2.1), encoded by PNP.
- ATP + nicotinamide ribonucleoside → ADP + H+ + nicotinamide D-ribonucleotide in the cytosol. MAR04265 (EC 2.7.1.22), encoded by NMRK2 or NMRK1.
- nicotinamide D-ribonucleotide + PPi ⇌ H+ + nicotinamide + PRPP in the cytosol. MAR04262 (EC 2.4.2.12), encoded by NAMPT. PMID 12555668, 1443581, 14612543, 4344987, 6176238.
- nicotinamide + SAM → 1-methylnicotinamide + SAH in the cytosol. MAR07676 (EC 2.1.1.1), encoded by NNMT.
- 2 H+ + PRPP + quinolinate → CO2 + nicotinate ribonucleotide + PPi in the cytosol. MAR04251 (EC 2.4.2.19), encoded by QPRT. PMID 17868694.
- H2O + nicotinamide D-ribonucleotide → nicotinamide ribonucleoside + Pi in the cytosol. MAR04264 (EC 3.1.3.5), encoded by ACP3 or NT5C2 or NT5C1A or NT5C3A or NT5C or NT5E or NT5C3B or NT5C1B or NT5M or NT5C1B-RDH14. Closed in the default model.
- ATP + H+ + nicotinamide D-ribonucleotide → NAD+ + PPi in the cytosol. Nicotinamide-Nucleotide Adenylyltransferase (EC 2.7.4.6), encoded by NMNAT2 or NMNAT3.
- ATP + H+ + nicotinamide D-ribonucleotide → NAD+ + PPi in the mitochondria. MAR04267 (EC 2.7.7.1), encoded by NMNAT2 or NMNAT3 or NMNAT1. Closed in the default model.
- ATP + NAD+ → ADP + H+ + NADP+ in the cytosol. MAR04269 (EC 2.7.1.23), encoded by NADK or NADK2. PMID 11594753.
- H2O + NADP+ → NAD+ + Pi in the cytosol. MAR04270 (EC 3.1.3.2), encoded by ACP3 or ACP5 or ACP4 or ACP1 or PXYLP1 or ACP6 or ACP7. Closed in the default model.
- ATP + H+ + nicotinate ribonucleotide ⇌ deamido-NAD + PPi in the nucleus. MAR04276 (EC 2.7.7.1), encoded by NMNAT1.
- ATP + deamido-NAD + NH3 → AMP + NAD+ + PPi in the nucleus. MAR04278 (EC 6.3.5.1), encoded by NADSYN1.
- H2O + NAD+ → ADP-ribose + H+ + nicotinamide in the extracellular. MAR07142 (EC 3.2.2.5), encoded by CD38 or BST1.
- H2O + NAD+ → ADP-ribose + H+ + nicotinamide in the cytosol. MAR07143 (EC 3.2.2.5), encoded by CD38 or BST1.
- [protein]-L-arginine + NAD+ → [protein]-omega-N-(ADP-D-ribosyl)-L-arginine + H+ + nicotinamide in the cytosol. MAR07623 (EC 2.4.2.31), encoded by SIRT6 or ART4 or ART1 or ART3 or ART5.
- [protein]-L-arginine + H2O + NAD+ → [protein] + H+ + N(omega)-(ADP-D-ribosyl)-L-arginine + nicotinamide in the cytosol. MAR07625 (EC 2.4.2.31), encoded by SIRT6 or ART4 or ART1 or ART3 or ART5.
- H2O + NADP+ → ADP-ribose-2-phosphate + H+ + nicotinamide in the cytosol. MAR07627 (EC 3.2.2.5), encoded by CD38 or BST1.
- H2O + NADP+ → ADP-ribose-2-phosphate + H+ + nicotinamide in the extracellular. MAR08788 (EC 3.2.2.5), encoded by CD38 or BST1.
- ATP + H+ + nicotinamide D-ribonucleotide → NAD+ + PPi in the nucleus. MAR08790 (EC 2.7.7.1), encoded by NMNAT1.

Genes: IDH1, IDH2, CYB5R4, CYB5R3, CYB5R1, CYB5R2, CYB5R5, HAAO, QPRT, ACP3, NT5C2, NT5C1A, NT5C3A, NT5C, NT5E, NT5C3B, RBAK, NT5C1B, NT5M, NT5C1B-RDH14, NMRK2, NMRK1, NAPRT, NUDT12, ENPP3, ENPP1, NMNAT2, NMNAT3, NMNAT1, NADSYN1, NAMPT, NADK, NADK2, ACP5, ACP4, ACP1, PXYLP1, ACP6, ACP7, PNP, CD38, BST1, SIRT6, ART4, ART1, ART3, ART5, NNMT